Organism: Homo sapiens
Category: Metabolic

Description:
A triglyceride (TG, triacylglycerol, TAG, or triacylglyceride) is an ester derived from glycerol and three fatty acids. Triglycerides are the main constituents of body fat in humans and other animals, as well as vegetable fat. They are also present in the blood to enable the bidirectional transference of adipose fat and blood glucose from the liver, and are a major component of human skin oils. (Wikipedia) De novo biosynthesis of triglycerides is also known as the phosphatidic acid pathway, and it is mainly associated with the liver and adipose tissue. All membrane-localized enzymes are coloured dark green in the image. First, dihydroxyacetone phosphate (or glycerone phosphate) from glycolysis is used by the cytosolic enzyme glycerol-3-phosphate dehydrogenase [NAD(+)] to synthesize sn-glycerol 3-phosphate. Second, the mitochondrial outer membrane enzyme glycerol-3-phosphate acyltransferase esterifies an acyl-group to the sn-1 position of sn-glycerol 3-phosphate to form 1-acyl-sn-glycerol 3-phosphate (lysophosphatidic acid or LPA). The next three steps are localized to the endoplasmic reticulum membrane. The enzyme 1-acyl-sn-glycerol-3-phosphate acyltransferase converts LPA into phosphatidic acid (1,2-diacyl-sn-glycerol 3-phosphate) by esterifying an acyl-group to the sn-2 position of the glycerol backbone. Next, magnesium-dependent phosphatidate phosphatase catalyzes the conversion of phosphatidic acid into diacylglycerol. Last, the enzyme diacylglycerol O-acyltransferase synthesizes triacylglycerol from diacylglycerol and a fatty acyl-CoA.

Proteins:
Glycerol-3-phosphate acyltransferase 1, mitochondrial (GPAM, Q9HCL2); Glycerol-3-phosphate dehydrogenase [NAD(+)], cytoplasmic (GPD1, P21695); 1-acyl-sn-glycerol-3-phosphate acyltransferase alpha (AGPAT1, Q99943); Diacylglycerol O-acyltransferase 1 (DGAT1, O75907); Phosphatidate phosphatase LPIN1 (LPIN1, Q14693)

Metabolites:
Arachidonyl-CoA; Coenzyme A; DG(24:1(15Z)/20:0/0:0); Dihydroxyacetone phosphate; Eicosanoyl-CoA; Glycerol 3-phosphate; Hydrogen Ion; LPA(24:1(15Z)/0:0); NAD; NADH; Nervonoyl-CoA; PA(24:1(15Z)/20:0); Phosphate; TG(24:1(15Z)/20:0/20:4(5Z,8Z,11Z,14Z)); Water

Reactions and transport:
1. NADH + Dihydroxyacetone phosphate + Hydrogen Ion => NAD + Glycerol 3-phosphate; catalysed by Glycerol-3-phosphate dehydrogenase [NAD(+)], cytoplasmic (GPD1)
2. Nervonoyl-CoA + Glycerol 3-phosphate => Coenzyme A + LPA(24:1(15Z)/0:0); catalysed by Glycerol-3-phosphate acyltransferase 1, mitochondrial (GPAM)
3. Eicosanoyl-CoA + LPA(24:1(15Z)/0:0) => Coenzyme A + PA(24:1(15Z)/20:0); catalysed by 1-acyl-sn-glycerol-3-phosphate acyltransferase alpha (AGPAT1)
4. PA(24:1(15Z)/20:0) + Water => DG(24:1(15Z)/20:0/0:0) + Phosphate; catalysed by Phosphatidate phosphatase LPIN1 (LPIN1)
5. DG(24:1(15Z)/20:0/0:0) + Arachidonyl-CoA => Coenzyme A + TG(24:1(15Z)/20:0/20:4(5Z,8Z,11Z,14Z)); catalysed by Diacylglycerol O-acyltransferase 1 (DGAT1)

Linked pathways:
Glycolysis via Dihydroxyacetone phosphate

References:
PMID 18238778, PMID 21873652, PMID 16214399, PMID 8944226, PMID 24549054, PMID 7772607, PMID 14702039, PMID 17974005

Pathway: De Novo Triacylglycerol Biosynthesis TG(24:1(15Z)/20:0/20:4(5Z,8Z,11Z,14Z)) (SMP0023832, PW024707)